Pathway: Carbon metabolism - Jeongeupia wiesaeckerbachi
KEGG pathway jwk01200
Organism: Jeongeupia wiesaeckerbachi (Prokaryotes > Bacteria > Betaproteobacteria > Jeongeupia)
Derived from the reference map by orthology, which does not show that the pathway is active here.
Only part of this genome's gene assignments is listed here.
Class: Pathway map

[Pentose phosphate pathway (Pentose phosphate cycle) (module M00004, complete in this genome)]
1. beta-D-Glucose 6-phosphate => D-Glucono-1,5-lactone 6-phosphate. beta-D-Glucose 6-phosphate + NADP+ <=> D-Glucono-1,5-lactone 6-phosphate + NADPH + H+ (R02736, EC 1.1.1.363, 1.1.1.49). Catalysed by glucose-6-phosphate 1-dehydrogenase: zwf (R0382_000070). Alternatively: beta-D-Glucose 6-phosphate + NAD+ <=> D-Glucono-1,5-lactone 6-phosphate + NADH + H+ (R10907, EC 1.1.1.363). Catalysed by glucose-6-phosphate 1-dehydrogenase: zwf.
2. D-Glucono-1,5-lactone 6-phosphate => 6-Phospho-D-gluconate. D-Glucono-1,5-lactone 6-phosphate + H2O <=> 6-Phospho-D-gluconate (R02035, EC 3.1.1.31). Catalysed by 6-phosphogluconolactonase: pgl (R0382_000071); 6-phosphogluconolactonase: R0382_002147.
3. 6-Phospho-D-gluconate => D-Ribulose 5-phosphate. 6-Phospho-D-gluconate + NADP+ <=> D-Ribulose 5-phosphate + CO2 + NADPH + H+ (R01528, EC 1.1.1.44). Catalysed by 6-phosphogluconate dehydrogenase: gnd (R0382_000956). Alternatively: 6-Phospho-D-gluconate + NAD+ <=> D-Ribulose 5-phosphate + CO2 + NADH + H+ (R10221, EC 1.1.1.343). Catalysed by 6-phosphogluconate dehydrogenase: gnd.
4. D-Ribulose 5-phosphate <=> D-Xylulose 5-phosphate (R01529, EC 5.1.3.1). Catalysed by ribulose-phosphate 3-epimerase: rpe (R0382_003000).
5. From the product of step 3: D-Ribulose 5-phosphate <=> D-Ribose 5-phosphate. D-Ribose 5-phosphate <=> D-Ribulose 5-phosphate (R01056, EC 5.3.1.6). Catalysed by ribose 5-phosphate isomerase A: rpiA (R0382_000493).
6. D-Ribose 5-phosphate + D-Xylulose 5-phosphate <=> Sedoheptulose 7-phosphate + D-Glyceraldehyde 3-phosphate. Sedoheptulose 7-phosphate + D-Glyceraldehyde 3-phosphate <=> D-Ribose 5-phosphate + D-Xylulose 5-phosphate (R01641, EC 2.2.1.1). Catalysed by transketolase: tkt (R0382_001623).
7. Sedoheptulose 7-phosphate + D-Glyceraldehyde 3-phosphate <=> D-Erythrose 4-phosphate + D-Fructose 6-phosphate (R08575, EC 2.2.1.2). Catalysed by transaldolase: tal (R0382_000669).
8. D-Erythrose 4-phosphate + D-Xylulose 5-phosphate <=> D-Fructose 6-phosphate + D-Glyceraldehyde 3-phosphate. D-Fructose 6-phosphate + D-Glyceraldehyde 3-phosphate <=> D-Erythrose 4-phosphate + D-Xylulose 5-phosphate (R01067, EC 2.2.1.1). Catalysed by transketolase: tkt.
9. D-Fructose 6-phosphate <=> alpha-D-Glucose 6-phosphate. alpha-D-Glucose 6-phosphate <=> D-Fructose 6-phosphate (R13199, EC 5.3.1.9). Catalysed by glucose-6-phosphate isomerase: pgi (R0382_000073).
10. alpha-D-Glucose 6-phosphate <=> beta-D-Glucose 6-phosphate (R02739, EC 5.3.1.9). Catalysed by glucose-6-phosphate isomerase: pgi.

[Glycolysis (Embden-Meyerhof pathway), glucose => pyruvate (module M00001, complete in this genome)]
1. alpha-D-Glucose => alpha-D-Glucose 6-phosphate. Reaction R01786 or R02189 or R09085.
2. alpha-D-Glucose 6-phosphate <=> D-Fructose 6-phosphate. Reaction R13199 (pgi), as in step 9 of module M00004.
3. D-Fructose 6-phosphate => D-Fructose 1,6-bisphosphate. Reaction R00756 or R05805.
4. D-Fructose 1,6-bisphosphate <=> Glycerone phosphate + D-Glyceraldehyde 3-phosphate (R01068, EC 4.1.2.13). Catalysed by fructose-bisphosphate aldolase, class II: fba (R0382_000568).
5. Glycerone phosphate <=> D-Glyceraldehyde 3-phosphate. D-Glyceraldehyde 3-phosphate <=> Glycerone phosphate (R01015, EC 5.3.1.1). Catalysed by triosephosphate isomerase (TIM): tpiA (R0382_000168), tpiA (R0382_000228), tpiA (R0382_000868).
6. D-Glyceraldehyde 3-phosphate <=> 3-Phospho-D-glyceroyl phosphate. D-Glyceraldehyde 3-phosphate + Orthophosphate + NAD+ <=> 3-Phospho-D-glyceroyl phosphate + NADH + H+ (R01061, EC 1.2.1.12). Catalysed by glyceraldehyde 3-phosphate dehydrogenase (phosphorylating): gap (R0382_000067).
7. 3-Phospho-D-glyceroyl phosphate <=> 3-Phospho-D-glycerate. Reaction R01512.
8. 3-Phospho-D-glycerate <=> 2-Phospho-D-glycerate. 2-Phospho-D-glycerate <=> 3-Phospho-D-glycerate (R01518, EC 5.4.2.11, 5.4.2.12). Catalysed by 2,3-bisphosphoglycerate-dependent phosphoglycerate mutase: gpmA (R0382_001622); 2,3-bisphosphoglycerate-independent phosphoglycerate mutase: gpmI (R0382_001860).
9. 2-Phospho-D-glycerate <=> Phosphoenolpyruvate. 2-Phospho-D-glycerate <=> Phosphoenolpyruvate + H2O (R00658, EC 4.2.1.11). Catalysed by enolase 1/2/3: eno (R0382_002912).
10. Phosphoenolpyruvate => Pyruvate. Reaction R00200.

[Entner-Doudoroff pathway, glucose-6P => glyceraldehyde-3P + pyruvate (module M00008, complete in this genome)]
1. beta-D-Glucose 6-phosphate => D-Glucono-1,5-lactone 6-phosphate. Reaction R02736 (zwf), as in step 1 of module M00004.
2. D-Glucono-1,5-lactone 6-phosphate => 6-Phospho-D-gluconate. Reaction R02035 (pgl, R0382_002147), as in step 2 of module M00004.
3. 6-Phospho-D-gluconate => 2-Dehydro-3-deoxy-6-phospho-D-gluconate. 6-Phospho-D-gluconate <=> 2-Dehydro-3-deoxy-6-phospho-D-gluconate + H2O (R02036, EC 4.2.1.12). Catalysed by phosphogluconate dehydratase: edd (R0382_000069).
4. 2-Dehydro-3-deoxy-6-phospho-D-gluconate <=> D-Glyceraldehyde 3-phosphate + Pyruvate (R05605, EC 4.1.2.14). Catalysed by 2-dehydro-3-deoxyphosphogluconate aldolase / (4S)-4-hydroxy-2-oxoglutarate aldolase: eda (R0382_000068).

[Citrate cycle, first carbon oxidation, oxaloacetate => 2-oxoglutarate (module M00010, complete in this genome)]
1. Oxaloacetate + Acetyl-CoA <=> Citrate. Citrate + CoA <=> Acetyl-CoA + H2O + Oxaloacetate (R00351, EC 2.3.3.1, 2.3.3.5). Catalysed by citrate synthase: gltA (R0382_002713); 2-methylcitrate synthase: prpC (R0382_002704).
2. Citrate => Isocitrate. Citrate <=> cis-Aconitate + H2O (R01325, EC 4.2.1.3). Catalysed by aconitate hydratase 2 / 2-methylisocitrate dehydratase: acnB (R0382_002929); aconitate hydratase A / 2-methylisocitrate dehydratase: acnA (R0382_002926). Then: Isocitrate <=> cis-Aconitate + H2O (R01900, EC 4.2.1.3). Catalysed by aconitate hydratase 2 / 2-methylisocitrate dehydratase: acnB; aconitate hydratase A / 2-methylisocitrate dehydratase: acnA. Alternatively: Citrate <=> Isocitrate (R01324, EC 4.2.1.3). Catalysed by aconitate hydratase 2 / 2-methylisocitrate dehydratase: acnB; aconitate hydratase A / 2-methylisocitrate dehydratase: acnA.
3. Isocitrate => 2-Oxoglutarate. Isocitrate + NADP+ <=> Oxalosuccinate + NADPH + H+ (R01899, EC 1.1.1.42). Catalysed by isocitrate dehydrogenase: icd (R0382_000414). Then: Oxalosuccinate <=> 2-Oxoglutarate + CO2 (R00268, EC 1.1.1.42). Catalysed by isocitrate dehydrogenase: icd. Alternatively: Isocitrate + NADP+ <=> 2-Oxoglutarate + CO2 + NADPH + H+ (R00267, EC 1.1.1.42). Catalysed by isocitrate dehydrogenase: icd.

[Glyoxylate cycle (module M00012, complete in this genome)]
1. Acetyl-CoA + Oxaloacetate <=> Citrate. Reaction R00351 (gltA, prpC), as in step 1 of module M00010.
2. Citrate => cis-Aconitate. Reaction R01325 (acnB, acnA), as in step 2 of module M00010.
3. cis-Aconitate => Isocitrate. Reaction R01900 (acnB, acnA), as in step 2 of module M00010.
4. Isocitrate => Glyoxylate. Isocitrate <=> Succinate + Glyoxylate (R00479, EC 4.1.3.1). Catalysed by isocitrate/methylisocitrate lyase: aceA (R0382_001837).
5. Acetyl-CoA + Glyoxylate <=> (S)-Malate. (S)-Malate + CoA <=> Acetyl-CoA + H2O + Glyoxylate (R00472, EC 2.3.3.9). Catalysed by malate synthase: aceB (R0382_001830).
6. (S)-Malate <=> Oxaloacetate. Reaction R00342.

[Cysteine biosynthesis, serine => cysteine (module M00021, complete in this genome)]
1. L-Serine => O-Acetyl-L-serine. L-Serine + Acetyl-CoA <=> O-Acetyl-L-serine + CoA (R00586, EC 2.3.1.30). Catalysed by serine O-acetyltransferase: R0382_003194.
2. O-Acetyl-L-serine + Hydrogen sulfide => L-Cysteine. O-Acetyl-L-serine + Hydrogen sulfide <=> L-Cysteine + Acetate (R00897, EC 2.5.1.47). Catalysed by cysteine synthase: cysK (R0382_001045).

[Citrate cycle (TCA cycle, Krebs cycle) (module M00009, partly present)]
1. Acetyl-CoA + Oxaloacetate <=> Citrate. Reaction R00351 (gltA, prpC), as in step 1 of module M00010.
2. Citrate => Isocitrate. Reaction R01325 (acnB, acnA), as in step 2 of module M00010. Then: Reaction R01900 (acnB, acnA), as in step 2 of module M00010. Alternatively: Reaction R01324 (acnB, acnA), as in step 2 of module M00010.
3. Isocitrate => 2-Oxoglutarate. Reaction R01899 (icd), as in step 3 of module M00010. Then: Reaction R00268 (icd), as in step 3 of module M00010. Alternatively: Reaction R00267 (icd), as in step 3 of module M00010.
4. 2-Oxoglutarate + Enzyme N6-(lipoyl)lysine => [Dihydrolipoyllysine-residue succinyltransferase] S-succinyldihydrolipoyllysine. Reaction R00621 then R03316 or R01700.
5. [Dihydrolipoyllysine-residue succinyltransferase] S-succinyldihydrolipoyllysine => Succinyl-CoA + Enzyme N6-(dihydrolipoyl)lysine. Succinyl-CoA + Enzyme N6-(dihydrolipoyl)lysine <=> CoA + [Dihydrolipoyllysine-residue succinyltransferase] S-succinyldihydrolipoyllysine (R02570, EC 2.3.1.61). Catalysed by 2-oxoglutarate dehydrogenase E2 component (dihydrolipoamide succinyltransferase): odhB (R0382_002715).
6. Enzyme N6-(dihydrolipoyl)lysine => Enzyme N6-(lipoyl)lysine. Reaction R07618.
7. Succinyl-CoA <=> Succinate. ATP + Succinate + CoA <=> ADP + Orthophosphate + Succinyl-CoA (R00405, EC 6.2.1.5). Catalysed by succinyl-CoA synthetase alpha subunit: sucD (R0382_002718); succinyl-CoA synthetase beta subunit: sucC (R0382_002717).
8. Succinate <=> Fumarate. Quinone + Succinate <=> Hydroquinone + Fumarate (R02164, EC 1.3.5.1). Catalysed by succinate dehydrogenase flavoprotein subunit: sdhA (R0382_002710); succinate dehydrogenase iron-sulfur subunit: R0382_002711; succinate dehydrogenase cytochrome b subunit: sdhC (R0382_002708); succinate dehydrogenase membrane anchor subunit: sdhD (R0382_002709).
9. Fumarate <=> (S)-Malate. (S)-Malate <=> Fumarate + H2O (R01082, EC 4.2.1.2). Catalysed by fumarate hydratase, class II: fumC (R0382_003545).
10. (S)-Malate => Oxaloacetate. Reaction R00342 or R00361.

[Serine biosynthesis, glycerate-3P => serine (module M00020, partly present)]
1. 3-Phospho-D-glycerate => 3-Phosphonooxypyruvate. Reaction R01513.
2. 3-Phosphonooxypyruvate => O-Phospho-L-serine. O-Phospho-L-serine + 2-Oxoglutarate <=> 3-Phosphonooxypyruvate + L-Glutamate (R04173, EC 2.6.1.52). Catalysed by phosphoserine aminotransferase: serC (R0382_002566).
3. O-Phospho-L-serine => L-Serine. O-Phospho-L-serine + H2O <=> L-Serine + Orthophosphate (R00582, EC 3.1.3.3). Catalysed by phosphoserine phosphatase: serB (R0382_002966).

[C4-dicarboxylic acid cycle, NADP - malic enzyme type (module M00172, partly present)]
1. Phosphoenolpyruvate => Oxaloacetate. Orthophosphate + Oxaloacetate <=> H2O + Phosphoenolpyruvate + CO2 (R00345, EC 4.1.1.31). Catalysed by phosphoenolpyruvate carboxylase: ppc (R0382_001584).
2. Oxaloacetate <=> (S)-Malate. Reaction R00343.
3. (S)-Malate <=> Pyruvate + CO2. (S)-Malate + NADP+ <=> Pyruvate + CO2 + NADPH + H+ (R00216, EC 1.1.1.40). Catalysed by malate dehydrogenase (oxaloacetate-decarboxylating)(NADP+): R0382_002748.
4. Pyruvate => Phosphoenolpyruvate. Reaction R00206.

[Further reactions]
- Acetyl-CoA => Malonyl-CoA. ATP + Acetyl-CoA + HCO3- <=> ADP + Orthophosphate + Malonyl-CoA (R00742, EC 6.4.1.2). Catalysed by acetyl-CoA carboxylase, biotin carboxylase subunit: accC (R0382_003560); acetyl-CoA carboxylase carboxyl transferase subunit beta: accD (R0382_002780); acetyl-CoA carboxylase biotin carboxyl carrier protein: accB (R0382_003559).
- D-Erythrose 4-phosphate + Glycerone phosphate => Sedoheptulose 1,7-bisphosphate. Sedoheptulose 1,7-bisphosphate <=> Glycerone phosphate + D-Erythrose 4-phosphate (R01829, EC 4.1.2.13). Catalysed by fructose-bisphosphate aldolase, class II: fba.
- Glycine => L-Serine. 5,10-Methylenetetrahydrofolate + Glycine + H2O <=> Tetrahydrofolate + L-Serine (R00945, EC 2.1.2.1). Catalysed by glycine hydroxymethyltransferase: R0382_002688.
- Glycine => Ammonia. Glycine + Tetrahydrofolate + NAD+ <=> 5,10-Methylenetetrahydrofolate + Ammonia + CO2 + NADH + H+ (R01221, EC 1.4.1.27). Catalysed by glycine cleavage system H protein: gcvH (R0382_003563).
- Acetyl phosphate <=> Acetyl-CoA. Acetyl-CoA + Orthophosphate <=> CoA + Acetyl phosphate (R00230, EC 2.3.1.8). Catalysed by phosphate acetyltransferase: R0382_001015; phosphate acetyltransferase: pta (R0382_002528).
- Acetate => Acetyl-CoA. ATP + Acetate + CoA <=> AMP + Diphosphate + Acetyl-CoA (R00235, EC 6.2.1.1). Catalysed by acetyl-CoA synthetase: acs (R0382_000286).
- 10-Formyltetrahydrofolate => 5,10-Methenyltetrahydrofolate. 5,10-Methenyltetrahydrofolate + H2O <=> 10-Formyltetrahydrofolate + H+ (R01655, EC 3.5.4.9). Catalysed by methylenetetrahydrofolate dehydrogenase (NADP+) / methenyltetrahydrofolate cyclohydrolase: folD (R0382_001805).
- 5,10-Methenyltetrahydrofolate => 5,10-Methylenetetrahydrofolate. 5,10-Methylenetetrahydrofolate + NADP+ <=> 5,10-Methenyltetrahydrofolate + NADPH (R01220, EC 1.5.1.5). Catalysed by methylenetetrahydrofolate dehydrogenase (NADP+) / methenyltetrahydrofolate cyclohydrolase: folD.
- 5,10-Methylenetetrahydrofolate => 5-Methyltetrahydrofolate. 5-Methyltetrahydrofolate + NAD+ <=> 5,10-Methylenetetrahydrofolate + NADH + H+ (R07168, EC 1.5.1.54). Catalysed by methylenetetrahydrofolate reductase (NADH): metF (R0382_001409).
- (Z)-But-2-ene-1,2,3-tricarboxylate <=> (2S,3R)-3-Hydroxybutane-1,2,3-tricarboxylate. (2S,3R)-3-Hydroxybutane-1,2,3-tricarboxylate <=> (Z)-But-2-ene-1,2,3-tricarboxylate + H2O (R04425, EC 4.2.1.99). Catalysed by aconitate hydratase 2 / 2-methylisocitrate dehydratase: acnB; aconitate hydratase A / 2-methylisocitrate dehydratase: acnA.
- Pyruvate => Acetyl-CoA. Pyruvate + CoA + NAD+ <=> Acetyl-CoA + CO2 + NADH + H+ (R00209, EC 1.2.1.104). Catalysed by pyruvate dehydrogenase E1 component: aceE (R0382_000074); pyruvate dehydrogenase E2 component (dihydrolipoyllysine-residue acetyltransferase): aceF (R0382_000075).
- 2-Oxoglutarate => Succinyl-CoA. 2-Oxoglutarate + CoA + NAD+ <=> Succinyl-CoA + CO2 + NADH + H+ (R08549, EC 1.2.1.105). Catalysed by 2-oxoglutarate dehydrogenase E2 component (dihydrolipoamide succinyltransferase): odhB.
- alpha-D-Glucose 6-phosphate <=> beta-D-Fructose 6-phosphate (R02740, EC 5.3.1.9). Catalysed by glucose-6-phosphate isomerase: pgi.
- L-Serine => Ammonia + Pyruvate. L-Serine <=> Pyruvate + Ammonia (R00220, EC 4.3.1.19). Catalysed by threonine dehydratase: ilvA (R0382_000928).
- Formaldehyde => Formate. S-Formylglutathione + H2O <=> Formate + Glutathione (R00527, EC 3.1.2.12). Catalysed by S-formylglutathione hydrolase: fghA (R0382_003157).

[Modules complete in this genome]
- Cysteine biosynthesis, serine => cysteine (M00021)
- Citrate cycle, first carbon oxidation, oxaloacetate => 2-oxoglutarate (M00010)
- Citrate cycle, second carbon oxidation, 2-oxoglutarate => oxaloacetate (M00011)
- Glyoxylate cycle (M00012)
- Glycolysis, core module involving three-carbon compounds (M00002)
- Pentose phosphate pathway (Pentose phosphate cycle) (M00004)
- Pentose phosphate pathway, oxidative phase, glucose-6P => ribulose-5P (M00006)
- Glycolysis (Embden-Meyerhof pathway), glucose => pyruvate (M00001)
- Pentose phosphate pathway, non-oxidative phase, fructose-6P => ribose-5P (M00007)
- Entner-Doudoroff pathway, glucose-6P => glyceraldehyde-3P + pyruvate (M00008)
- Phosphate acetyltransferase-acetate kinase pathway, acetyl-CoA => acetate (M00579)
- Methylcitrate cycle (M00982)
